One subsystem of AGORA2 Escherichia coli P0298942 11, a genome-scale metabolic model of Escherichia coli P0298942 11, version 2.01: 11 reactions and 13 genes.

reaction | equation | compartment | EC | gene rule | PMID
Acetyl Coenzyme A C-Acetyltransferase | 2 Acetyl-CoA <=> Acetoacetyl-CoA + Coenzyme A | cytosol | 2.3.1.9 | (ECP029894211_RS03020 or ECP029894211_RS11180 or ECP029894211_RS10605) or (ECP029894211_RS08360 or ECP029894211_RS11180 or ECP029894211_RS03020 or ECP029894211_RS10605) | -
anthranilate synthase | chorismate + L-glutamine => anthranilate + L-glutamate + proton + Pyruvate | cytosol | 4.1.3.27 | 1116148.3.1773_1.peg | -
anthranilate phosphoribosyltransferase | anthranilate + 5-Phospho-alpha-D-ribose 1-diphosphate => Diphosphate + N-(5-Phospho-D-ribosyl)anthranilate | cytosol | 2.4.2.18 | 1116148.3.1772_5.peg | -
phosphoribosylanthranilate isomerase | N-(5-Phospho-D-ribosyl)anthranilate <=> 1-(2-Carboxyphenylamino)-1-deoxy-D-ribulose 5-phosphate | cytosol | 5.3.1.24 | 1116148.3.1771_9_6.peg | -
indole-3-glycerol-phosphate synthase | 1-(2-Carboxyphenylamino)-1-deoxy-D-ribulose 5-phosphate + proton => C-(3-Indolyl)-glycerol 3-phosphate + Carbon dioxide + Water | cytosol | 4.1.1.48 | 1116148.3.1771_9_6.peg | -
tryptophan synthase (indoleglycerol phosphate) | C-(3-Indolyl)-glycerol 3-phosphate + L-serine => Glyceraldehyde 3-phosphate + Water + L-tryptophan | cytosol | 4.2.1.20 | 1116148.3.1769_10.peg or 1116148.3.1770_11.peg | -
(1S,2R)-1-C-(indol-3-yl)glycerol 3-phosphate | C-(3-Indolyl)-glycerol 3-phosphate <=> Glyceraldehyde 3-phosphate + Indole | cytosol | 4.2.1.20 | ECP029894211_RS15675 and ECP029894211_RS15670 | -
tryptophan synthase (indole) | Indole + L-serine => Water + L-tryptophan | cytosol | 4.2.1.122, 4.2.1.20 | ECP029894211_RS15670 and ECP029894211_RS15675 | -
Tryptophan 2-monooxygenase | O2 + L-tryptophan => Carbon dioxide + Water + Indole-3-acetamide | cytosol | 1.13.12.3 | - | -
Tryptophanase (L-tryptophan) irreversible | Water + L-tryptophan => Indole + Ammonium + Pyruvate | cytosol | - | - | -
anthranilate synthase 2 | chorismate + Ammonium => anthranilate + Water + proton + Pyruvate | cytosol | 4.1.3.27 | ECP029894211_RS15655 and ECP029894211_RS15660 | -

Genes: ECP029894211_RS03020, ECP029894211_RS11180, ECP029894211_RS10605, ECP029894211_RS08360, 1116148.3.1772_5.peg, 1116148.3.1773_1.peg, ECP029894211_RS15655, ECP029894211_RS15660, 1116148.3.1771_9_6.peg, 1116148.3.1769_10.peg, 1116148.3.1770_11.peg, ECP029894211_RS15670, ECP029894211_RS15675

Subsystem: Tryptophan metabolism